One subsystem of Genome-scale model of Yarrowia lipolytica W29 (yhong075-sketch/iyali26_gem), a genome-scale metabolic model of Yarrowia lipolytica: 14 reactions and 20 genes.

1. ATP:D-glucosamine 6-phosphotransferase, EC 2.7.1.1, 2.7.1.-
   ATP + D-glucosamine → H+_p+1 + ADP + alpha-D-glucosamine 6-phosphate  (cytoplasm)
   Genes: COBRAProtein414 [YALI1B29133g] or YALI1_E18539g [YALI1E18539g] or COBRAProtein971 [YALI1E24028g]

2. glutamine-fructose-6-phosphate transaminase, EC 2.6.1.16
   L-glutamine + D-fructose 6-phosphate + 2 H+_p+1 → L-glutamate + alpha-D-glucosamine 6-phosphate  (cytoplasm)
   Genes: YALI1_B27874g [YALI1B27874g]

3. glucosamine-6-phosphate deaminase, EC 3.5.99.6
   H2O + alpha-D-glucosamine 6-phosphate → ammonium + D-fructose 6-phosphate + 2 H+_p+1  (cytoplasm)
   Genes: YALI1_C01965g [YALI1C01965g]

4. phosphoglucosamine mutase, EC 5.4.2.10, 5.4.2.3
   alpha-D-glucosamine 1-phosphate + H+_p+1 ⇌ alpha-D-glucosamine 6-phosphate  (cytoplasm)
   Genes: YALI1_E35005g [YALI1E35005g]

5. N-acetylglucosamine-6-phosphate synthase, EC 2.3.1.4
   acetyl-CoA + alpha-D-glucosamine 6-phosphate ⇌ CoA + N-acetyl-D-glucosamine 6-phosphate  (cytoplasm)
   Genes: YALI1_D25450g [YALI1D25450g]

6. phosphoacetylglucosamine mutase, EC 5.4.2.3
   N-acetyl-D-glucosamine 6-phosphate ⇌ N-acetyl-alpha-D-glucosamine 1-phosphate  (cytoplasm)
   Genes: YALI1_E35005g [YALI1E35005g]

7. UDP-N-acetylglucosamine diphosphorylase, EC 2.7.7.23
   UTP + N-acetyl-alpha-D-glucosamine 1-phosphate ⇌ 2 H+_p+1 + diphosphate + UDP-N-acetyl-alpha-D-glucosamine  (cytoplasm)
   Genes: YALI1_E03762g [YALI1E03762g]

8. UTP:N-acetyl-alpha-D-glucosamine-1-phosphate uridylyltransferase, EC 2.7.7.23
   H+_p+1 + UTP + N-acetyl-alpha-D-glucosamine 1-phosphate → diphosphate + UDP-N-acetyl-D-glucosamine  (cytoplasm)
   Genes: YALI1_E03762g [YALI1E03762g]

9. chitin synthase, EC 2.4.1.16
   UDP-N-acetyl-alpha-D-glucosamine → H+_p+1 + UDP + chitin  (cytoplasm)
   Genes: YALI1_B21313g [YALI1B21313g] or YALI1_D34288g [YALI1D34288g] or YALI1_D04055g [YALI1D04055g] or YALI1_C33406g [YALI1C33406g] or COBRAProtein239 [YALI1E13223g] or COBRAProtein240 [YALI1E26181g] or YALI1_F36415g [YALI1F36415g]

10. chitin deacetylase, EC 3.5.1.41
   H2O [cytoplasm] + chitin [cytoplasm] → H+_p+1 [cytoplasm] + acetate [cytoplasm] + chitosan [endosome]
   Genes: YALI1_F38476g [YALI1F38476g]

11. [1,4-(N-Acetyl-beta-D-glucosaminyl)]n glycanohydrolase, EC 3.2.1.14
   H2O + chitin → N-Acetyl-D-Glucosamine  (cytoplasm)
   Genes: YALI1_A02198g [YALI1A02198g] or YALI1_D28351g [YALI1D28351g] or YALI1_F06904g [YALI1F06904g]

12. N-Acetyl-D-Glucosamine kinase, EC 2.7.1.162
   ATP + N-Acetyl-D-Glucosamine → ADP + N-acetyl-D-glucosamine 6-phosphate  (cytoplasm)

13. N-Acetyl-D-glucosamine-6-phosphate amidohydrolase, EC 3.5.1.25
   H2O + N-acetyl-D-glucosamine 6-phosphate → acetate + alpha-D-glucosamine 6-phosphate  (cytoplasm)
   Genes: YALI1_E23988g [YALI1E23988g]

14. N-Acetyl-D-glucosamine 1-phosphate 1,6-phosphomutase, EC 5.4.2.3
   N-acetyl-D-glucosamine 6-phosphate ⇌ N-acetyl-alpha-D-glucosamine 1-phosphate  (cytoplasm)
   Genes: YALI1_E35005g [YALI1E35005g]

Subsystem: Amino sugar and nucleotide sugar metabolism